One subsystem of AGORA2 Escherichia coli P0305260 8, a genome-scale metabolic model of Escherichia coli P0305260 8, version 2.01: 575 reactions and 102 genes.

- ATP + H2O => ADP + H+ + phosphate in the cytosol. Demand for ATP, Cytosolic, no gene assigned.
- => DNA replication in the cytosol. DNA replication, encoded by unknown genes and ECP03052608_RS03420 and ECP03052608_RS20745 and ECP03052608_RS06580 and ECP03052608_RS06810 and ECP03052608_RS02345 and ECP03052608_RS10555 and unknown genes and ECP03052608_RS19070 and ECP03052608_RS02920 and ECP03052608_RS03430 and ECP03052608_RS15580 and ECP03052608_RS18490 and unknown genes and ECP03052608_RS01785 and ECP03052608_RS03415 and ECP03052608_RS14830 and ECP03052608_RS09695 and ECP03052608_RS06765.
- => Protein biosynthesis in the cytosol. Protein biosynthesis, encoded by ECP03052608_RS06585 and ECP03052608_RS06095 and ECP03052608_RS08725 and ECP03052608_RS05300 and ECP03052608_RS05485 and ECP03052608_RS12885 and ECP03052608_RS05515 and ECP03052608_RS02145 and ECP03052608_RS05800 and ECP03052608_RS03890 and ECP03052608_RS03410 and ECP03052608_RS05530 and ECP03052608_RS05440 and ECP03052608_RS05410 and ECP03052608_RS13270 and ECP03052608_RS09760 and ECP03052608_RS05420 and ECP03052608_RS05415 and ECP03052608_RS08740 and (ECP03052608_RS19900 or ECP03052608_RS05505) and ECP03052608_RS05495 and ECP03052608_RS05465 and ECP03052608_RS05475 and ECP03052608_RS16795 and ECP03052608_RS05400 and ECP03052608_RS20820 and ECP03052608_RS09190 and ECP03052608_RS05425 and ECP03052608_RS18480 and unknown gene and ECP03052608_RS05990 and ECP03052608_RS05460 and ECP03052608_RS0122365 and ECP03052608_RS0124155 and ECP03052608_RS00715 and ECP03052608_RS04260 and ECP03052608_RS00980 and ECP03052608_RS02140 and ECP03052608_RS05405 and ECP03052608_RS05490 and ECP03052608_RS04265 and ECP03052608_RS21520 and ECP03052608_RS05450 and unknown gene and ECP03052608_RS03895 and ECP03052608_RS05480 and ECP03052608_RS05795 and ECP03052608_RS00985 and ECP03052608_RS05560 and ECP03052608_RS05435 and ECP03052608_RS20725 and ECP03052608_RS12890 and ECP03052608_RS05510 and ECP03052608_RS05295 and ECP03052608_RS00990 and ECP03052608_RS05470 and ECP03052608_RS02135 and ECP03052608_RS05455 and ECP03052608_RS12895 and ECP03052608_RS16610 and unknown gene and ECP03052608_RS11120 and ECP03052608_RS05095 and ECP03052608_RS05995 and ECP03052608_RS12130 and ECP03052608_RS05445 and (ECP03052608_RS02340 or ECP03052608_RS19895) and (ECP03052608_RS07570 or ECP03052608_RS01355) and ECP03052608_RS05430 and ECP03052608_RS15630 and ECP03052608_RS12080 and ECP03052608_RS14095 and unknown gene and ECP03052608_RS12875 and ECP03052608_RS05520 and ECP03052608_RS08470 and ECP03052608_RS12880.
- => RNA transcription in the cytosol. RNA transcription, encoded by ECP03052608_RS05525 and ECP03052608_RS06630 and ECP03052608_RS06575 and ECP03052608_RS02125 and unknown gene and ECP03052608_RS02130 and ECP03052608_RS08930 and ECP03052608_RS06075 and unknown gene and ECP03052608_RS10080 and ECP03052608_RS08735 and ECP03052608_RS0124390 and unknown gene.
Boundary reactions, cytosol, leaves the system: 4-Hydroxy-benzyl alcohol; 5-deoxyribose; 5-Methylthio-D-ribose; S-Adenosyl-4-methylthio-2-oxobutanoate; glycolaldehyde; Hydroquinone; Sodium; Biotin; 5-Deoxyadenosine; glycine betaine; KDO(2)-lipid IV(A) with laurate; [ThiS protein].
Boundary reactions, cytosol, both ways: 4,5-dihydroxy-2,3-pentanedione; Produced biomass; Peptidoglycan polymer (n-1 subunits); 5,6-Dimethylbenzimidazole; Sulfur; Thiocarboxy-[ThiS protein].
Boundary reactions, extracellular space, both ways: 1,5-Diaminopentane; 1-hydroxy S-ibuprofen; 1-hydroxy S-ibuprofen-glucuronide; 1-OH-midazolam-glucuronide; 1-OH-midazolam; 2-Dehydro-3-deoxy-D-gluconate; 2-Demethylmenaquinone 8; 2-hydroxy-atorvastatin-acid / ortho-hydroxy-atorvastatin acid; 2-hydroxy-atorvastatin-acyl-glucuronide; 2-hydroxy-atorvastatin-lactone / ortho-hydroxy-atorvastatin lactone; 2-hydroxy-atorvastatin-lactone-glucuronide; 2-hydroxy-S-ibuprofen; 2-hydroxy S-ibuprofen-glucuronide; 2-Hydroxyphenylacetate; 2-Oxobutanoate; 2-Hydroxycarbamazepine; 2-Hydroxy Carbamazepine Glucuronide; 2-Hydroxymetronidazole; 2-Hydroxymetronidazole Glucuronide; L-dopa; 3-hydroxy S-ibuprofen; 3-hydroxy S-ibuprofen-glucuronide; 3-methoxy-acetaminophen; 3-Hydroxycarbamazepine; 3-Hydroxy Carbamazepine Glucuronide; 3-Hydroxydesloratadine; 3-Hydroxydesloratadine Glucuronide; 3-Hydroxy N-Desethylamiodarone (3-Hydroxy_MDEA) (M8); 3-Hydroxy N-Desethylamiodarone Glucuronide (3-Hydroxy_MDEA_Glc) (M15); 3-Hydroxymorphinan; 3-Hydroxymorphinan O-Glucuronide; 4-Aminobutanoate; 4-Aminobenzoate; 4-Dehydroxytempol; 4-Dehydroxytempol 1-O-Glucuronide; 4-OH-midazolam-glucuronide; 4-Hydroxydiclofenac; 4-Hydroxydiclofenac Glucuronide; 4-Hydroxybenzyl Ketoprofen; 4-Hydroxybenzyl Ketoprofen Glucuronide; 4-Hydroxy Levamisole (M1); 4-Hydroxy Levamisole Glucuronide; 4-Hydroxymethamphetamine; 4-Hydroxymethamphetamine Glucuronide; 4-Hydroxypropanolol; 4-Hydroxypropranolol Glucuronide; 4-Hydroxytriazolam; 4-Hydroxy Triazolam Glucuronide; 4-Hydroxyvoriconazole; 4-Hydroxyvoriconazole Glucuronide; 4-OH-midazolam; 5-Aminosalicylic Acid (Mesalamine); 5-Fluorouracil; 5-Methyltetrahydrofolate; 5-Hydroxy-Sulfapyridine; 5-Hydroxy-Sulfapyridine-O-Glucuronide; 5-hydroxy-fluvastatin; 5-hydroxy-fluvastatin-glucuronide; 6-beta-OH-gliclazide; 6-beta-OH-gliclazide-glucuronide; 6-hydroxy-fluvastatin; 6-hydroxy-fluvastatin-glucuronide; 7-Aminoclonazepam; 7-beta-OH-gliclazide; 7-beta-OH-gliclazide-glucuronide; 7-Dehydrochenodeoxycholate; 3alpha,12alpha-Dihydroxy-7-oxo-5beta-cholanate; 7-hydroxy-Efavirenz; 7-hydroxy-Efavirenz Glucuronide; 8,14-Dihydroxyefavirenz; 8,14-Dihydroxyefavirenz Glucuronide; 8-hydroxy-Efavirenz; 8-hydroxy-Efavirenz Glucuronide; chenodeoxycholate; L-cysteate(1-); N-Hydroxylated Phenacetin; N-Hydroxylated Phenacetin Glucuronide; R-6-Hydroxywarfarin; R-6-Hydroxywarfarin Glucuronate; R-7-Hydroxywarfarin; R-7-Hydroxy Warfarin Glucuronate; R-8-Hydroxywarfarin; R-8-Hydroxywarfarin Glucuronate; S-4-Hydroxywarfarin; S-4-Hydroxywarfarin Glucuronate; S-6-Hydroxywarfarin; S-6-Hydroxywarfarin Glucuronate; Acetate; N-Acetyl-5-Aminosalicylic Acid; Acetyl 4-Aminobenzoylglycine; Acetyl 4-Aminobenzoylglycine Glucuronide; Acetoacetate; Acetaldehyde; N-acetyl-D-glucosamine; N-Acetylisoniazid; acetaminophen/ paracetamol; Acetaminophen Glucuronide; Acetaminophen glucuronide; Adenosine; Adenosylcobalamin; 2-Oxoglutarate; D-alanine; L-alanine; L-alanyl-L-aspartate; L-alanyl-L-glutamine; L-alanyl-L-glutamate; L-alanylglycine; L-alanyl-L-histidine; L-alanyl-L-leucine; L-alanyl-L-threonine; Allantoin; 4-Hydroxyalprazolam; 4-Hydroxyalprazolam Glucuronide; Alpha-Hydroxyalprazolam; Alpha-Hydroxyalprazolam Glucuronide; Desmethylalfentanil (AM14); Desmethylalfentanil Glucuronide (AM14 Glucuronide); AM1c (cyclosporine); AM1c-glucuronide (cyclosporine); N-(4-Hydroxyphenyl)Propanamide (AM5); N-(4-Hydroxyphenyl)Propanamide Glucuronide (AM5 Glucuronide); Desmethylnoralfentanil (AM6); Desmethylnoralfentanil Glucuronide (AM6 Glucuronide); Amiodarone; Carboxylamiodarone (M12); Carboxylamiodarone Glucuronide (M19); Amiodarone Glucuronide (M16); 4-Aminobenzoylglycine; 4-Aminobenzoylglycine Glucuronide; Oxidation Product Of M3 M6; Amantadine M6 Glucuronide; 7-Amino Nitrozepam; L-arabinose; Arbutin; L-arginine; L-asparagine; arsenite; arsenate; L-aspartate; atorvastatin-acid; atorvastatin-acyl-glucuronide / G2; atorvastatin-ether-glucuronide -G1; atorvastatin-lactone; atorvastatin-lactone-ether-glucuronide / G3; (Bis-(P-Hydroxyphenyl)-Pyridyl-2-Methane; Bis-(P-Hydroxy-Phenyl)-Pyridyl-2-Methane Glucuronide; BILR 355; BILR M10; BILR M12; BILR M14.
Boundary reactions, extracellular space, both ways: BILR M15; BILR M16; BILR M7; Bosentan; Bosentan Glucuronide; Biotin; Butyrate; butanesulfonate; benzoate; Benzoic Acid Glucuronide; Benzamide; calcium(2+); S-carboxy ibuprofen; S-carboxy ibuprofen glucuronide; Cob(I)alamin; Cob(II)alamin; Carbamazepine; Carbamazepine Glucuronide; Cadmium; CD6168; CD6168 Glucuronide; L-cysteinylglycine; Chloramphenicol; Chloramphenicol 3-Glucuronide; Choline; Cholate; Citrate; Chloride; Celecoxib; Carboxycelecoxib; Carboxycelecoxib Glucuronide; Celecoxib Glucuronide; Clopidogrel Carboxylic Acid; Clopidogrel Acyl-Beta-D-Glucuronide; Carbon dioxide; Co2+; L-Carnitine; cerivastatin-M1; cerivastatin-M23; cytosine; crotonobetaine; Cu2+; cerivastatin-M1-glucuronide; cerivastatin-M23-glucuronide; Cyanate; Cytidine; Clonazepam; Deaminated Amiodarone (M5); Deaminated Amiodarone Glucuronide (M14); 2-deoxyadenosine; Diclofenac; Diclofenac Acyl Glucuronide; Deoxycytidine; Di-N-Desethylamiodarone (DDEA); Di-N-Desethylamiodarone Glucuronide Conjugate (DDEA_Glc); Desmethylastemizole; Desmethylastemozole Glucuronide; Gemcitabine; 2,2-Difluorodeoxyuridine; Deoxyguanosine; 5,6-Dihydro-5-fluorouracil; 2,3-dihydroxicinnamic acid; 3-(2,3-Dihydroxyphenyl)propanoate; Digoxin; Digoxin 16-Glucuronide; Deoxyinosine; Deleobuvir; Deleobuvir Glucuronide; Dimethylamine; Dimethyl sulfide; Dimethyl sulfoxide; 5-O-Desmethyl Donepezil; 6-O-Desmethyldonepezil; Donepezil Metabolite M11; Donepezil Metabolite M12; Donepezil Metabolite M13; Donepezil Metabolite M14; Donepezil Metabolite M9; Etravarine Dihydroxylated (M4, M5, M6); Etravarine Dihydroxylated Glucuronide; Dihydroxyvoriconazole; Dihydroxyvoriconazole Glucuronide; Dopamine; 2-deoxy-D-ribose; Deoxyuridine; Dextrorphan; Dextrorphan O-Glucuronide; Efavirenz; Efavirenz Glucuronide; Eltrombopag; Eltrombopag Glucuronide (M2); Eltrombopag M3 (Glucuronide Conjugate); Eltrombopag M4 (Glucuronide Conjugate); Estradiol c; 17beta-estradiol 3-glucosiduronic acid; Estriol c; 16-Glucuronide-estriol; Estrone cytosol; estrone 3-glucosiduronic acid; Ethanolamine; ethanesulfonate; Ethanol; Ezetimibe; Ezetimibe Glucuronide; formaldehyde; 5-Fluorocytosine; Fe2+; Fe3+; Ferrichrome; Folate; Formate; D-Fructose; D-Fructuronate; L-Fucose 1-phosphate; Fumarate; fluvastatin; fluvstatin-glucuronide; des-isopropyl-dihydro-fluvastatin-tetranor; des-isopropyl-dihydro-fluvastatin-tetranor-glucuronide; D-Glucose 6-phosphate; D-Galactose; D-Galactarate; D-Galactonate; galactitol; D-Galacturonate; D-Glucosamine; gamma-butyrobetaine; glucuronide-conjugate of 3-methoxy-acetaminophen; D-glucose; D-gluconate; D-glucarate(2-); D-glucuronate; L-glutamine; Galantamine; Galantamine Glucuronide; L-glutamate; Glycine; Glycyl-L-asparagine; Glycyl-L-aspartate; glycine betaine; Glycerol; Glycerol 3-phosphate; glycolate; Gly-Cys; Glycyl-L-glutamine; Glycyl-L-glutamate; Glycylleucine; Glycyl-L-methionine; Glycylphenylalanine; Glycylproline.
Boundary reactions, extracellular space, both ways: Glycyl-L-tyrosine; Gemfibrozil; Gemfibrozil 1-O-Beta-Glucuronide; Gemfibrozil M1 (4-Ring Hydroxylated Metabolite); Gemfibrozil M2 (Benzyl Alcohol Metabolite); Gemfibrozil M3 (Benzoic Acid Metabolite); M3 Glucuronide; M2 Glucuronide; M1 Glucuronide; Guanosine; glucuronide-thiomethyl-acetaminophen conjugate; proton; Hydrogen; Water; Hexadecanoate (n-C16:0); hexanesulfonate; Hg2+; L-histidine; Hesperetin; Hesperetin 3,7-Diglucuronide; Hesperetin 3-O-Glucuronide (Aglycone Of Hesperidin); Hesperetin 3-O-Sulfate; Hesperetin 3-O-Glucuronide 7-Sulfate; Hesperetin 7-O-Glucuronide (Aglycone Of Hesperidin); Hesperetin 7-O-Sulfate; Hesperetin 7-O-Glucuronide 3-Sulfate; Hypoxanthine; ibuprofen-S; ibuprofen acyl glucuronide; L-Idonate; L-isoleucine; Indomethacin; Indomethacin Glucuronide; indole-3-acetate; Indole; Inosine; Indinavir; Indanyl Glucuronide M1; Isethionic acid; Isoniazid; Isosorbide 5-Mononitrate; Isosorbide 5-Mononitrate 2-Beta-D-Glucuronide; potassium; Ketoprofen (2-(3-Benzoylphenyl)Propionic Acid); Ketoprofen Glucuronide; D-lactate; L-lactate; Lactulose; Lactose; L-leucine; Losartan-E3174/ losartan-M6; Losartan; Losartan-N1-glucuronide; Losartan-M4 (glucuronide derivative); Losartan-N2-glucuronide / Losartan-M7; L-lysine; L-malate; Maltose; Maltohexaose; maltotriose; D-Mannose; D-Mannose 6-phosphate; mannotriose (beta-1,4); Midazolam; Midazolam Glucuronide; Midazolam-Glucuronide; Melibiose; methanol; D-Methionine; L-methionine; L-methionyl-L-alanine; L-methionine-R-sulfoxide; L-Methionine Sulfoxide; magnesium; Misonidazole; Misonidazole Glucuronide; Mn2+; D-Mannitol; 3-(n-Morpholino)Propanesulfonic Acid; Menaquinone 7; Menaquinone 8; Morphine; Morphine 3-Glucuronide; Morphine 6-Glucuronide; methanesulfonate; Metronidazole; Metronidazole Beta-D-Glucuronide; Sodium; Nicotinate; Nicotinamide; Nitrosochloramphenicol; Ammonium; NMN; Nitrite; Nitrate; Nisoldipine (M5); Nisoldipine (M5) Glucuronide; Norverapamil; Norverapamil Glucuronide; Nitrazepam, Benzalin, Neozepam; O2; octadecanoate (n-C18:0); O-Desmethylepigalantamine; O-Desmethylepigalantamine Glucuronide; O-Desmethylgalantamine; O-Desmethylgalantamine Glucuronide; Etravarine Monohydroxylated (M1, M2, M3); Etravarine Monohydroxylated Glucuronide (M7); P-Hydroxyphenobarbital; Phenobarbital O-Glucuronide; Ornithine; phenylacetate; Lead; p-Cresol; L-phenylalanine; Protoheme; p-hydroxyphenylpropionic acid; 3-(3-Hydroxyphenyl)Propionate Glucuronide; Phenacetin Glucuronide; hydrogenphosphate; Pimelate; (R)-Pantothenate; Propionate; Diphosphate; Phenylpropanoate; L-proline; Probenecid; Probenecid Acyl Beta-D-Glucuronide; Prontosil; Prontosil Glucuronide; Propranolol; Propranolol Glucuronide; Paroxetine Mi; Paroxetine Mii; Paroxetine Mii Glucuronide; Paroxetine Mi Glucuronide; Putrescine; pitavastatin; pitavastatin-glucuronide; pravastatin; pravastatin glucuronide; Pyridoxamine; Pyridoxal; Pyridoxine; Ubiquinone-8; R406; Lactam N-Glucuronide Of R406; R529; Glucuronide R529; R788 (Fostamatinib).
Boundary reactions, extracellular space, both ways: Regorafenib; regorafenib-N-ß-glucuronide; Repaglinide; Repaglinide Acyl-Beta-D-Glucuronide; D-ribose; Riboflavin; L-Rhamnose; SKF 104557 (N-Despropyl Ropinirole); SKF 104557 Carbamyl Glucuronide; SKF 96990; SKF 96990 Glucuronide; Hydroxy Ropinirole; SKF 89124 Glucuronide; rosuvastatin; rosuvastatin-glucuronide; Salicin; Sb-611855 (Intermediate Of M3); Sb_Y (Intermediate Of M4); D-glucitol; SCH 488128; SCH 57871; SCH 57871 Glucuronide; selenate; selenite; D-serine; L-serine; Nw 1689 (N-Dealkylated Safinamide); Nw 1689 Acyl Glucuronide; Sulfathiazole; Sulfathiazole Glucuronide; simvastatin-acyl-glucuronide; 2-Sulfamoylacetylphenol; 2-Sulfamoylacetylphenol Glucuronide; simvastatin dihydroxy acid form; SN-38; SN38 glucuronide; sulfate; Spermidine; Sulfinpyrazone; Sulfinpyrazone Glucuronide; Sulfinpyrazone Sulfone; Sulfinpyrazone Sulfone Glucuronide; Sitagliptin; Sitagliptin M3 (Ether Glucuronide Conjugate Of A Hydroxylated Derivative); Sitagliptin M4 (N-Carbomyl Glucuronide Conjugate); Succinate; Sucrose; sulfoacetate; D-Tagaturonate; N-(2-Methyl-3-Chlorophenyl)-Anthranilic Acid; Taurine; Troglitazone; Troglitazone Glucuronide; 5,6,7,8-Tetrahydrofolate; Thiamin; L-threonine; thiomethyl-sulphoxide-conjugate-acetaminophen; Thymidine; Tolfenamic Acid; Tolfenamic Acid 1A; Tolfenamic Acid 1B; Tolfenamic Acid 1X; Tolfenamic Acid 2; Tolfenamic Acid 2A; Tolfenamic Acid 3; Tolfenamic Acid 4; N-(2-Hydroxymethyl-3-Chlorophenyl)-Anthranilic Acid; N-(2-Hydroxymethyl-3-Chloro-4-Hydroxyphenyl)-Anthranilic Acid; N-(2-Formyl-3-Chlorophenyl) Anthranilic Acid; N-(2-Methyl-3- Chloro-4-Hydroxyphenyl)-Anthranilic Acid; Tolfenamic Acid M4A; N-(2-Methyl-3-Chloro-5-Hydroxyphenyl)-Anthranilic Acid; Tolfenamic Acid M5A; Tolfenamic Acid M5B; N-(2-Carboxy-3-Chlorophenyl)-Anthranilic Acid; N-(2-Methyl-3-Chloro-4-Metoxyphenyl)-Anthranilic Acid; Telmisartan; Telmisartan Glucuronide; trimethylamine; thiomethyl-conjugate-acetaminophen; Trimethylamine N-oxide; Tolcapone; Tolcapone N-Acetyl Amino Metabolite; Tolcapone N-Acetyl Amino Glucuronide; Tolcapone Amine Derivative; Tolcapone Amine Glucuronide; Tolcapone 3-Beta-D-Glucuronide; Tempol 1-O-Glucuronide And 4-O-Glucoside; Tempol 4-O-Glucoside; Tempol 4-O-Glucuronide; Tempol Hydroxylamine; Trehalose; L-tryptophan; thiomethyl-sulphoxide-acetaminophen-glucuronide; thiosulfate(2-); tetradecanoate (n-C14:0); L-tyrosine; uracil; Uridine; L-valine; Xanthine; aldehydo-D-xylose; Zinc.

Genes: ECP03052608_RS03420, ECP03052608_RS20745, ECP03052608_RS06580, ECP03052608_RS06810, ECP03052608_RS02345, ECP03052608_RS10555, ECP03052608_RS19070, ECP03052608_RS02920, ECP03052608_RS03430, ECP03052608_RS15580, ECP03052608_RS18490, ECP03052608_RS01785, ECP03052608_RS03415, ECP03052608_RS14830, ECP03052608_RS09695, ECP03052608_RS06765, ECP03052608_RS06585, ECP03052608_RS06095, ECP03052608_RS08725, ECP03052608_RS05300, ECP03052608_RS05485, ECP03052608_RS12885, ECP03052608_RS05515, ECP03052608_RS02145, ECP03052608_RS05800, ECP03052608_RS03890, ECP03052608_RS03410, ECP03052608_RS05530, ECP03052608_RS05440, ECP03052608_RS05410, ECP03052608_RS13270, ECP03052608_RS09760, ECP03052608_RS05420, ECP03052608_RS05415, ECP03052608_RS08740, ECP03052608_RS19900, ECP03052608_RS05505, ECP03052608_RS05495, ECP03052608_RS05465, ECP03052608_RS05475, ECP03052608_RS16795, ECP03052608_RS05400, ECP03052608_RS20820, ECP03052608_RS09190, ECP03052608_RS05425, ECP03052608_RS18480, ECP03052608_RS05990, ECP03052608_RS05460, ECP03052608_RS0122365, ECP03052608_RS0124155, ECP03052608_RS00715, ECP03052608_RS04260, ECP03052608_RS00980, ECP03052608_RS02140, ECP03052608_RS05405, ECP03052608_RS05490, ECP03052608_RS04265, ECP03052608_RS21520, ECP03052608_RS05450, ECP03052608_RS03895, ECP03052608_RS05480, ECP03052608_RS05795, ECP03052608_RS00985, ECP03052608_RS05560, ECP03052608_RS05435, ECP03052608_RS20725, ECP03052608_RS12890, ECP03052608_RS05510, ECP03052608_RS05295, ECP03052608_RS00990, ECP03052608_RS05470, ECP03052608_RS02135, ECP03052608_RS05455, ECP03052608_RS12895, ECP03052608_RS16610, ECP03052608_RS11120, ECP03052608_RS05095, ECP03052608_RS05995, ECP03052608_RS12130, ECP03052608_RS05445, ECP03052608_RS02340, ECP03052608_RS19895, ECP03052608_RS07570, ECP03052608_RS01355, ECP03052608_RS05430, ECP03052608_RS15630, ECP03052608_RS12080, ECP03052608_RS14095, ECP03052608_RS12875, ECP03052608_RS05520, ECP03052608_RS08470, ECP03052608_RS12880, ECP03052608_RS05525, ECP03052608_RS06630, ECP03052608_RS06575, ECP03052608_RS02125, ECP03052608_RS02130, ECP03052608_RS08930, ECP03052608_RS06075, ECP03052608_RS10080, ECP03052608_RS08735, ECP03052608_RS0124390

Subsystem: Exchange/demand reaction